Glycerolipid metabolism in Homo sapiens (part 1 of 2)
Subsystem of ecModel (SysBioChalmers/EnzymeConstrained_humanModels), a genome-scale metabolic model of Homo sapiens. It holds 241 reactions and 39 genes.

reaction | equation | compartment | EC | gene rule | PMID
arm_HMR_0458: (arm) | glycerol + NADP+ → pmet_HMR_0458 | mitochondria | - | AKR1B1 or AKR1A1 or ADH6 or ADH5 | -
HMR_0458No1: (No1) | 1.9425e-06 prot_P15121 [extracellular] + pmet_HMR_0458 [mitochondria] → glyceraldehyde [mitochondria] + H+ [mitochondria] + NADPH [mitochondria] | several | - | AKR1B1 | -
arm_HMR_0459: (arm) | glyceraldehyde + H2O + NAD+ → pmet_HMR_0459 | mitochondria | - | ALDH3A2 or ALDH2 or ALDH1B1 or ALDH9A1 or ALDH7A1 | -
HMR_0459No1: (No1) | 7.9365e-05 prot_P51648 [extracellular] + pmet_HMR_0459 [mitochondria] → glycerate [mitochondria] + 2 H+ [mitochondria] + NADH [mitochondria] | several | - | ALDH3A2 | -
HMR_0459No2: (No2) | 7.9365e-05 prot_P05091 [extracellular] + pmet_HMR_0459 [mitochondria] → glycerate [mitochondria] + 2 H+ [mitochondria] + NADH [mitochondria] | several | - | ALDH2 | -
HMR_0459No3: (No3) | 7.9365e-05 prot_P30837 [extracellular] + pmet_HMR_0459 [mitochondria] → glycerate [mitochondria] + 2 H+ [mitochondria] + NADH [mitochondria] | several | - | ALDH1B1 | -
HMR_0459No4: (No4) | 7.9365e-05 prot_P49189 [extracellular] + pmet_HMR_0459 [mitochondria] → glycerate [mitochondria] + 2 H+ [mitochondria] + NADH [mitochondria] | several | - | ALDH9A1 | -
HMR_0459No5: (No5) | 7.9365e-05 prot_P49419 [extracellular] + pmet_HMR_0459 [mitochondria] → glycerate [mitochondria] + 2 H+ [mitochondria] + NADH [mitochondria] | several | - | ALDH7A1 | -
HMR_0458No2: (No2) | 0.0098155 prot_P14550 [extracellular] + pmet_HMR_0458 [mitochondria] → glyceraldehyde [mitochondria] + H+ [mitochondria] + NADPH [mitochondria] | several | - | AKR1A1 | -
HMR_0458No3: (No3) | 9.812e-07 prot_P28332 [extracellular] + pmet_HMR_0458 [mitochondria] → glyceraldehyde [mitochondria] + H+ [mitochondria] + NADPH [mitochondria] | several | - | ADH6 | -
HMR_0458No4: (No4) | 9.812e-07 prot_P11766 [extracellular] + pmet_HMR_0458 [mitochondria] → glyceraldehyde [mitochondria] + H+ [mitochondria] + NADPH [mitochondria] | several | - | ADH5 | -
arm_HMR_0486: (arm) | lauroyl-CoA + sn-glycerol-3-phosphate → pmet_HMR_0486 | cytosol | - | GPAM or GPAT4 | -
HMR_0486No1: (No1) | pmet_HMR_0486 [cytosol] + 0.0030259 prot_Q9HCL2 [extracellular] → 1-acylglycerol-3P-laur [cytosol] + CoA [cytosol] | several | - | GPAM | -
HMR_0486No2: (No2) | pmet_HMR_0486 [cytosol] + 0.0030259 prot_Q86UL3 [extracellular] → 1-acylglycerol-3P-laur [cytosol] + CoA [cytosol] | several | - | GPAT4 | -
arm_HMR_0487: (arm) | sn-glycerol-3-phosphate + tridecanoyl-CoA → pmet_HMR_0487 | cytosol | - | GPAM or GPAT4 | -
HMR_0487No1: (No1) | 0.0030259 prot_Q9HCL2 [extracellular] + pmet_HMR_0487 [cytosol] → 1-acylglycerol-3P-tridec [cytosol] + CoA [cytosol] | several | - | GPAM | -
HMR_0487No2: (No2) | 0.0030259 prot_Q86UL3 [extracellular] + pmet_HMR_0487 [cytosol] → 1-acylglycerol-3P-tridec [cytosol] + CoA [cytosol] | several | - | GPAT4 | -
arm_HMR_0488: (arm) | myristoyl-CoA + sn-glycerol-3-phosphate → pmet_HMR_0488 | cytosol | - | GPAM or GPAT4 | -
HMR_0488No1: (No1) | 0.0030259 prot_Q9HCL2 [extracellular] + pmet_HMR_0488 [cytosol] → 1-acylglycerol-3P-myrist [cytosol] + CoA [cytosol] | several | - | GPAM | -
HMR_0488No2: (No2) | 0.0030259 prot_Q86UL3 [extracellular] + pmet_HMR_0488 [cytosol] → 1-acylglycerol-3P-myrist [cytosol] + CoA [cytosol] | several | - | GPAT4 | -
arm_HMR_0489: (arm) | (9E)-tetradecenoyl-CoA + sn-glycerol-3-phosphate → pmet_HMR_0489 | cytosol | - | GPAM or GPAT4 | -
HMR_0489No1: (No1) | 0.0030259 prot_Q9HCL2 [extracellular] + pmet_HMR_0489 [cytosol] → 1-acylglycerol-3P-9-tetrade [cytosol] + CoA [cytosol] | several | - | GPAM | -
HMR_0489No2: (No2) | 0.0030259 prot_Q86UL3 [extracellular] + pmet_HMR_0489 [cytosol] → 1-acylglycerol-3P-9-tetrade [cytosol] + CoA [cytosol] | several | - | GPAT4 | -
arm_HMR_0490: (arm) | (7Z)-tetradecenoyl-CoA + 2 H+ + sn-glycerol-3-phosphate → pmet_HMR_0490 | cytosol | - | GPAM or GPAT4 | -
HMR_0490No1: (No1) | 0.0030259 prot_Q9HCL2 [extracellular] + pmet_HMR_0490 [cytosol] → 1-acylglycerol-3P-7-tetrade [cytosol] + CoA [cytosol] | several | - | GPAM | -
HMR_0490No2: (No2) | 0.0030259 prot_Q86UL3 [extracellular] + pmet_HMR_0490 [cytosol] → 1-acylglycerol-3P-7-tetrade [cytosol] + CoA [cytosol] | several | - | GPAT4 | -
arm_HMR_0491: (arm) | 5-tetradecenoyl-CoA + sn-glycerol-3-phosphate → pmet_HMR_0491 | cytosol | - | GPAM or GPAT4 | -
HMR_0491No1: (No1) | 0.0030259 prot_Q9HCL2 [extracellular] + pmet_HMR_0491 [cytosol] → 1-acylglycerol-3P-5-tetrade [cytosol] + CoA [cytosol] | several | - | GPAM | -
HMR_0491No2: (No2) | 0.0030259 prot_Q86UL3 [extracellular] + pmet_HMR_0491 [cytosol] → 1-acylglycerol-3P-5-tetrade [cytosol] + CoA [cytosol] | several | - | GPAT4 | -
arm_HMR_0492: (arm) | pentadecanoyl-CoA + sn-glycerol-3-phosphate → pmet_HMR_0492 | cytosol | - | GPAM or GPAT4 | -
HMR_0492No1: (No1) | 0.0030259 prot_Q9HCL2 [extracellular] + pmet_HMR_0492 [cytosol] → 1-acylglycerol-3P-pentade [cytosol] + CoA [cytosol] | several | - | GPAM | -
HMR_0492No2: (No2) | 0.0030259 prot_Q86UL3 [extracellular] + pmet_HMR_0492 [cytosol] → 1-acylglycerol-3P-pentade [cytosol] + CoA [cytosol] | several | - | GPAT4 | -
arm_HMR_0493: (arm) | palmitoyl-CoA + sn-glycerol-3-phosphate → pmet_HMR_0493 | cytosol | - | GPAM or GPAT4 | -
HMR_0493No1: (No1) | 0.0030259 prot_Q9HCL2 [extracellular] + pmet_HMR_0493 [cytosol] → 1-acylglycerol-3P-palm [cytosol] + CoA [cytosol] | several | - | GPAM | -
HMR_0493No2: (No2) | 0.0030259 prot_Q86UL3 [extracellular] + pmet_HMR_0493 [cytosol] → 1-acylglycerol-3P-palm [cytosol] + CoA [cytosol] | several | - | GPAT4 | -
arm_HMR_0494: (arm) | palmitoleoyl-CoA + sn-glycerol-3-phosphate → pmet_HMR_0494 | cytosol | - | GPAM or GPAT4 | -
HMR_0494No1: (No1) | 0.0030259 prot_Q9HCL2 [extracellular] + pmet_HMR_0494 [cytosol] → 1-acylglycerol-3P-palmn [cytosol] + CoA [cytosol] | several | - | GPAM | -
HMR_0494No2: (No2) | 0.0030259 prot_Q86UL3 [extracellular] + pmet_HMR_0494 [cytosol] → 1-acylglycerol-3P-palmn [cytosol] + CoA [cytosol] | several | - | GPAT4 | -
arm_HMR_0495: (arm) | 7-hexadecenoyl-CoA + sn-glycerol-3-phosphate → pmet_HMR_0495 | cytosol | - | GPAM or GPAT4 | -
HMR_0495No1: (No1) | 0.0030259 prot_Q9HCL2 [extracellular] + pmet_HMR_0495 [cytosol] → 1-acylglycerol-3P-7-hexade [cytosol] + CoA [cytosol] | several | - | GPAM | -
HMR_0495No2: (No2) | 0.0030259 prot_Q86UL3 [extracellular] + pmet_HMR_0495 [cytosol] → 1-acylglycerol-3P-7-hexade [cytosol] + CoA [cytosol] | several | - | GPAT4 | -
arm_HMR_0496: (arm) | heptadecanoyl-CoA + sn-glycerol-3-phosphate → pmet_HMR_0496 | cytosol | - | GPAM or GPAT4 | -
HMR_0496No1: (No1) | 0.0030259 prot_Q9HCL2 [extracellular] + pmet_HMR_0496 [cytosol] → 1-acylglycerol-3P-heptade [cytosol] + CoA [cytosol] | several | - | GPAM | -
HMR_0496No2: (No2) | 0.0030259 prot_Q86UL3 [extracellular] + pmet_HMR_0496 [cytosol] → 1-acylglycerol-3P-heptade [cytosol] + CoA [cytosol] | several | - | GPAT4 | -
arm_HMR_0497: (arm) | (10Z)-heptadecenoyl-CoA + sn-glycerol-3-phosphate → pmet_HMR_0497 | cytosol | - | GPAM or GPAT4 | -
HMR_0497No1: (No1) | 0.0030259 prot_Q9HCL2 [extracellular] + pmet_HMR_0497 [cytosol] → 1-acylglycerol-3P-10-heptade [cytosol] + CoA [cytosol] | several | - | GPAM | -
HMR_0497No2: (No2) | 0.0030259 prot_Q86UL3 [extracellular] + pmet_HMR_0497 [cytosol] → 1-acylglycerol-3P-10-heptade [cytosol] + CoA [cytosol] | several | - | GPAT4 | -
arm_HMR_0498: (arm) | 9-heptadecenoyl-CoA + sn-glycerol-3-phosphate → pmet_HMR_0498 | cytosol | - | GPAM or GPAT4 | -
HMR_0498No1: (No1) | 0.0030259 prot_Q9HCL2 [extracellular] + pmet_HMR_0498 [cytosol] → 1-acylglycerol-3P-9-heptade [cytosol] + CoA [cytosol] | several | - | GPAM | -
HMR_0498No2: (No2) | 0.0030259 prot_Q86UL3 [extracellular] + pmet_HMR_0498 [cytosol] → 1-acylglycerol-3P-9-heptade [cytosol] + CoA [cytosol] | several | - | GPAT4 | -
arm_HMR_0499: (arm) | sn-glycerol-3-phosphate + stearoyl-CoA → pmet_HMR_0499 | cytosol | - | GPAM or GPAT4 | -
HMR_0499No1: (No1) | 0.0030259 prot_Q9HCL2 [extracellular] + pmet_HMR_0499 [cytosol] → 1-acylglycerol-3P-stea [cytosol] + CoA [cytosol] | several | - | GPAM | -
HMR_0499No2: (No2) | 0.0030259 prot_Q86UL3 [extracellular] + pmet_HMR_0499 [cytosol] → 1-acylglycerol-3P-stea [cytosol] + CoA [cytosol] | several | - | GPAT4 | -
arm_HMR_0500: (arm) | (13Z)-octadecenoyl-CoA + sn-glycerol-3-phosphate → pmet_HMR_0500 | cytosol | - | GPAM or GPAT4 | -
HMR_0500No1: (No1) | 0.0030259 prot_Q9HCL2 [extracellular] + pmet_HMR_0500 [cytosol] → 1-acylglycerol-3P-13-octade [cytosol] + CoA [cytosol] | several | - | GPAM | -
HMR_0500No2: (No2) | 0.0030259 prot_Q86UL3 [extracellular] + pmet_HMR_0500 [cytosol] → 1-acylglycerol-3P-13-octade [cytosol] + CoA [cytosol] | several | - | GPAT4 | -
arm_HMR_0501: (arm) | cis-vaccenoyl-CoA + sn-glycerol-3-phosphate → pmet_HMR_0501 | cytosol | - | GPAM or GPAT4 | -
HMR_0501No1: (No1) | 0.0030259 prot_Q9HCL2 [extracellular] + pmet_HMR_0501 [cytosol] → 1-acylglycerol-3P-cis-vac [cytosol] + CoA [cytosol] | several | - | GPAM | -
HMR_0501No2: (No2) | 0.0030259 prot_Q86UL3 [extracellular] + pmet_HMR_0501 [cytosol] → 1-acylglycerol-3P-cis-vac [cytosol] + CoA [cytosol] | several | - | GPAT4 | -
arm_HMR_0502: (arm) | oleoyl-CoA + sn-glycerol-3-phosphate → pmet_HMR_0502 | cytosol | - | GPAM or GPAT4 | -
HMR_0502No1: (No1) | 0.0030259 prot_Q9HCL2 [extracellular] + pmet_HMR_0502 [cytosol] → 1-acylglycerol-3P-ol [cytosol] + CoA [cytosol] | several | - | GPAM | -
HMR_0502No2: (No2) | 0.0030259 prot_Q86UL3 [extracellular] + pmet_HMR_0502 [cytosol] → 1-acylglycerol-3P-ol [cytosol] + CoA [cytosol] | several | - | GPAT4 | -
arm_HMR_0503: (arm) | (9E)-octadecenoyl-CoA + sn-glycerol-3-phosphate → pmet_HMR_0503 | cytosol | - | GPAM or GPAT4 | -
HMR_0503No1: (No1) | 0.0030259 prot_Q9HCL2 [extracellular] + pmet_HMR_0503 [cytosol] → 1-acylglycerol-3P-9-octade [cytosol] + CoA [cytosol] | several | - | GPAM | -
HMR_0503No2: (No2) | 0.0030259 prot_Q86UL3 [extracellular] + pmet_HMR_0503 [cytosol] → 1-acylglycerol-3P-9-octade [cytosol] + CoA [cytosol] | several | - | GPAT4 | -
arm_HMR_0504: (arm) | (7Z)-octadecenoyl-CoA + sn-glycerol-3-phosphate → pmet_HMR_0504 | cytosol | - | GPAM or GPAT4 | -
HMR_0504No1: (No1) | 0.0030259 prot_Q9HCL2 [extracellular] + pmet_HMR_0504 [cytosol] → 1-acylglycerol-3P-7-octade [cytosol] + CoA [cytosol] | several | - | GPAM | -
HMR_0504No2: (No2) | 0.0030259 prot_Q86UL3 [extracellular] + pmet_HMR_0504 [cytosol] → 1-acylglycerol-3P-7-octade [cytosol] + CoA [cytosol] | several | - | GPAT4 | -
arm_HMR_0505: (arm) | (6Z,9Z)-octadecadienoyl-CoA + sn-glycerol-3-phosphate → pmet_HMR_0505 | cytosol | - | GPAM or GPAT4 | -
HMR_0505No1: (No1) | 0.0030259 prot_Q9HCL2 [extracellular] + pmet_HMR_0505 [cytosol] → 1-acylglycerol-3P-6,9-octa [cytosol] + CoA [cytosol] | several | - | GPAM | -
HMR_0505No2: (No2) | 0.0030259 prot_Q86UL3 [extracellular] + pmet_HMR_0505 [cytosol] → 1-acylglycerol-3P-6,9-octa [cytosol] + CoA [cytosol] | several | - | GPAT4 | -
arm_HMR_0506: (arm) | nonadecanoyl-CoA + sn-glycerol-3-phosphate → pmet_HMR_0506 | cytosol | - | GPAM or GPAT4 | -
HMR_0506No1: (No1) | 0.0030259 prot_Q9HCL2 [extracellular] + pmet_HMR_0506 [cytosol] → 1-acylglycerol-3P-nanode [cytosol] + CoA [cytosol] | several | - | GPAM | -
HMR_0506No2: (No2) | 0.0030259 prot_Q86UL3 [extracellular] + pmet_HMR_0506 [cytosol] → 1-acylglycerol-3P-nanode [cytosol] + CoA [cytosol] | several | - | GPAT4 | -
arm_HMR_0507: (arm) | eicosanoyl-CoA + sn-glycerol-3-phosphate → pmet_HMR_0507 | cytosol | - | GPAM or GPAT4 | -
HMR_0507No1: (No1) | 0.0030259 prot_Q9HCL2 [extracellular] + pmet_HMR_0507 [cytosol] → 1-acylglycerol-3P-eico [cytosol] + CoA [cytosol] | several | - | GPAM | -
HMR_0507No2: (No2) | 0.0030259 prot_Q86UL3 [extracellular] + pmet_HMR_0507 [cytosol] → 1-acylglycerol-3P-eico [cytosol] + CoA [cytosol] | several | - | GPAT4 | -
arm_HMR_0508: (arm) | (13Z)-eicosenoyl-CoA + sn-glycerol-3-phosphate → pmet_HMR_0508 | cytosol | - | GPAM or GPAT4 | -
HMR_0508No1: (No1) | 0.0030259 prot_Q9HCL2 [extracellular] + pmet_HMR_0508 [cytosol] → 1-acylglycerol-3P-13-eicose [cytosol] + CoA [cytosol] | several | - | GPAM | -
HMR_0508No2: (No2) | 0.0030259 prot_Q86UL3 [extracellular] + pmet_HMR_0508 [cytosol] → 1-acylglycerol-3P-13-eicose [cytosol] + CoA [cytosol] | several | - | GPAT4 | -
arm_HMR_0509: (arm) | (11Z)-eicosenoyl-CoA + sn-glycerol-3-phosphate → pmet_HMR_0509 | cytosol | - | GPAM or GPAT4 | -
HMR_0509No1: (No1) | 0.0030259 prot_Q9HCL2 [extracellular] + pmet_HMR_0509 [cytosol] → 1-acylglycerol-3P-11-eico [cytosol] + CoA [cytosol] | several | - | GPAM | -
HMR_0509No2: (No2) | 0.0030259 prot_Q86UL3 [extracellular] + pmet_HMR_0509 [cytosol] → 1-acylglycerol-3P-11-eico [cytosol] + CoA [cytosol] | several | - | GPAT4 | -
arm_HMR_0510: (arm) | 9-eicosenoyl-CoA + sn-glycerol-3-phosphate → pmet_HMR_0510 | cytosol | - | GPAM or GPAT4 | -
HMR_0510No1: (No1) | 0.0030259 prot_Q9HCL2 [extracellular] + pmet_HMR_0510 [cytosol] → 1-acylglycerol-3P-9-eicose [cytosol] + CoA [cytosol] | several | - | GPAM | -
HMR_0510No2: (No2) | 0.0030259 prot_Q86UL3 [extracellular] + pmet_HMR_0510 [cytosol] → 1-acylglycerol-3P-9-eicose [cytosol] + CoA [cytosol] | several | - | GPAT4 | -
arm_HMR_0511: (arm) | (8Z,11Z)-eicosadienoyl-CoA + sn-glycerol-3-phosphate → pmet_HMR_0511 | cytosol | - | GPAM or GPAT4 | -
HMR_0511No1: (No1) | 0.0030259 prot_Q9HCL2 [extracellular] + pmet_HMR_0511 [cytosol] → 1-acylglycerol-3P-8,11-eico [cytosol] + CoA [cytosol] | several | - | GPAM | -
HMR_0511No2: (No2) | 0.0030259 prot_Q86UL3 [extracellular] + pmet_HMR_0511 [cytosol] → 1-acylglycerol-3P-8,11-eico [cytosol] + CoA [cytosol] | several | - | GPAT4 | -
arm_HMR_0512: (arm) | (5Z,8Z,11Z)-eicosatrienoyl-CoA + sn-glycerol-3-phosphate → pmet_HMR_0512 | cytosol | - | GPAM or GPAT4 | -
HMR_0512No1: (No1) | 0.0030259 prot_Q9HCL2 [extracellular] + pmet_HMR_0512 [cytosol] → 1-acylglycerol-3P-5,8,11-eico [cytosol] + CoA [cytosol] | several | - | GPAM | -
HMR_0512No2: (No2) | 0.0030259 prot_Q86UL3 [extracellular] + pmet_HMR_0512 [cytosol] → 1-acylglycerol-3P-5,8,11-eico [cytosol] + CoA [cytosol] | several | - | GPAT4 | -
arm_HMR_0513: (arm) | heneicosanoyl-CoA + sn-glycerol-3-phosphate → pmet_HMR_0513 | cytosol | - | GPAM or GPAT4 | -
HMR_0513No1: (No1) | 0.0030259 prot_Q9HCL2 [extracellular] + pmet_HMR_0513 [cytosol] → 1-acylglycerol-3P-heneico [cytosol] + CoA [cytosol] | several | - | GPAM | -
HMR_0513No2: (No2) | 0.0030259 prot_Q86UL3 [extracellular] + pmet_HMR_0513 [cytosol] → 1-acylglycerol-3P-heneico [cytosol] + CoA [cytosol] | several | - | GPAT4 | -
arm_HMR_0514: (arm) | docosanoyl-CoA + sn-glycerol-3-phosphate → pmet_HMR_0514 | cytosol | - | GPAM or GPAT4 | -
HMR_0514No1: (No1) | 0.0030259 prot_Q9HCL2 [extracellular] + pmet_HMR_0514 [cytosol] → 1-acylglycerol-3P-docosa [cytosol] + CoA [cytosol] | several | - | GPAM | -
HMR_0514No2: (No2) | 0.0030259 prot_Q86UL3 [extracellular] + pmet_HMR_0514 [cytosol] → 1-acylglycerol-3P-docosa [cytosol] + CoA [cytosol] | several | - | GPAT4 | -
arm_HMR_0515: (arm) | (13Z)-docosenoyl-CoA + sn-glycerol-3-phosphate → pmet_HMR_0515 | cytosol | - | GPAM or GPAT4 | -
HMR_0515No1: (No1) | 0.0030259 prot_Q9HCL2 [extracellular] + pmet_HMR_0515 [cytosol] → 1-acylglycerol-3P-13-docose [cytosol] + CoA [cytosol] | several | - | GPAM | -
HMR_0515No2: (No2) | 0.0030259 prot_Q86UL3 [extracellular] + pmet_HMR_0515 [cytosol] → 1-acylglycerol-3P-13-docose [cytosol] + CoA [cytosol] | several | - | GPAT4 | -
arm_HMR_0516: (arm) | (11Z)-docosenoyl-CoA + sn-glycerol-3-phosphate → pmet_HMR_0516 | cytosol | - | GPAM or GPAT4 | -
HMR_0516No1: (No1) | 0.0030259 prot_Q9HCL2 [extracellular] + pmet_HMR_0516 [cytosol] → 1-acylglycerol-3P-11-docose [cytosol] + CoA [cytosol] | several | - | GPAM | -
HMR_0516No2: (No2) | 0.0030259 prot_Q86UL3 [extracellular] + pmet_HMR_0516 [cytosol] → 1-acylglycerol-3P-11-docose [cytosol] + CoA [cytosol] | several | - | GPAT4 | -
arm_HMR_0517: (arm) | sn-glycerol-3-phosphate + tricosanoyl-CoA → pmet_HMR_0517 | cytosol | - | GPAM or GPAT4 | -
HMR_0517No1: (No1) | 0.0030259 prot_Q9HCL2 [extracellular] + pmet_HMR_0517 [cytosol] → 1-acylglycerol-3P-trico [cytosol] + CoA [cytosol] | several | - | GPAM | -
HMR_0517No2: (No2) | 0.0030259 prot_Q86UL3 [extracellular] + pmet_HMR_0517 [cytosol] → 1-acylglycerol-3P-trico [cytosol] + CoA [cytosol] | several | - | GPAT4 | -
arm_HMR_0518: (arm) | sn-glycerol-3-phosphate + tetracosanoyl-CoA → pmet_HMR_0518 | cytosol | - | GPAM or GPAT4 | -
HMR_0518No1: (No1) | 0.0030259 prot_Q9HCL2 [extracellular] + pmet_HMR_0518 [cytosol] → 1-acylglycerol-3P-tetraco [cytosol] + CoA [cytosol] | several | - | GPAM | -
HMR_0518No2: (No2) | 0.0030259 prot_Q86UL3 [extracellular] + pmet_HMR_0518 [cytosol] → 1-acylglycerol-3P-tetraco [cytosol] + CoA [cytosol] | several | - | GPAT4 | -
arm_HMR_0519: (arm) | (15Z)-tetracosenoyl-CoA + sn-glycerol-3-phosphate → pmet_HMR_0519 | cytosol | - | GPAM or GPAT4 | -
HMR_0519No1: (No1) | 0.0030259 prot_Q9HCL2 [extracellular] + pmet_HMR_0519 [cytosol] → 1-acylglycerol-3P-15-tetra [cytosol] + CoA [cytosol] | several | - | GPAM | -
HMR_0519No2: (No2) | 0.0030259 prot_Q86UL3 [extracellular] + pmet_HMR_0519 [cytosol] → 1-acylglycerol-3P-15-tetra [cytosol] + CoA [cytosol] | several | - | GPAT4 | -
arm_HMR_0520: (arm) | hexacosanoyl-CoA + sn-glycerol-3-phosphate → pmet_HMR_0520 | cytosol | - | GPAM or GPAT4 | -
HMR_0520No1: (No1) | 0.0030259 prot_Q9HCL2 [extracellular] + pmet_HMR_0520 [cytosol] → 1-acylglycerol-3P-hexacosa [cytosol] + CoA [cytosol] | several | - | GPAM | -
HMR_0520No2: (No2) | 0.0030259 prot_Q86UL3 [extracellular] + pmet_HMR_0520 [cytosol] → 1-acylglycerol-3P-hexacosa [cytosol] + CoA [cytosol] | several | - | GPAT4 | -
arm_HMR_0521: (arm) | hexacosenoyl-CoA + sn-glycerol-3-phosphate → pmet_HMR_0521 | cytosol | - | GPAM or GPAT4 | -
HMR_0521No1: (No1) | 0.0030259 prot_Q9HCL2 [extracellular] + pmet_HMR_0521 [cytosol] → 1-acylglycerol-3P-hexecose [cytosol] + CoA [cytosol] | several | - | GPAM | -
HMR_0521No2: (No2) | 0.0030259 prot_Q86UL3 [extracellular] + pmet_HMR_0521 [cytosol] → 1-acylglycerol-3P-hexecose [cytosol] + CoA [cytosol] | several | - | GPAT4 | -
arm_HMR_0522: (arm) | linolenoyl-CoA + sn-glycerol-3-phosphate → pmet_HMR_0522 | cytosol | - | GPAM or GPAT4 | -
HMR_0522No1: (No1) | 0.0030259 prot_Q9HCL2 [extracellular] + pmet_HMR_0522 [cytosol] → 1-acylglycerol-3P-linolen [cytosol] + CoA [cytosol] | several | - | GPAM | -
HMR_0522No2: (No2) | 0.0030259 prot_Q86UL3 [extracellular] + pmet_HMR_0522 [cytosol] → 1-acylglycerol-3P-linolen [cytosol] + CoA [cytosol] | several | - | GPAT4 | -
arm_HMR_0523: (arm) | (6Z,9Z,12Z,15Z)-octadecatetraenoyl-CoA + sn-glycerol-3-phosphate → pmet_HMR_0523 | cytosol | - | GPAM or GPAT4 | -
HMR_0523No1: (No1) | 0.0030259 prot_Q9HCL2 [extracellular] + pmet_HMR_0523 [cytosol] → 1-acylglycerol-3P-6,9,12,15-octa [cytosol] + CoA [cytosol] | several | - | GPAM | -
HMR_0523No2: (No2) | 0.0030259 prot_Q86UL3 [extracellular] + pmet_HMR_0523 [cytosol] → 1-acylglycerol-3P-6,9,12,15-octa [cytosol] + CoA [cytosol] | several | - | GPAT4 | -
arm_HMR_0524: (arm) | (8Z,11Z,14Z,17Z)-eicosatetraenoyl-CoA + sn-glycerol-3-phosphate → pmet_HMR_0524 | cytosol | - | GPAM or GPAT4 | -